KBase model GCF_000166295.1: genome-scale metabolic model of Marinobacter adhaerens HP15

The model has 1208 reactions, 1099 metabolites and 885 genes. Metabolites by compartment: cytosol 1000, extracellular space 99.
The model file names no subsystems; reactions are grouped by the subsystem or pathway that their identifiers have in BiGG, VMH, KEGG or MetaCyc, so a group may be only a fragment of its pathway.

Subsystems (reactions, genes):
- Reactions with no subsystem: 226, 227
- Exchange and demand reactions: 102, 0
- Glycerophospholipid metabolism: 98, 25
- Transport: 60, 53
- Transport, Inner Membrane: 42, 68
- Purine metabolism: 38, 38
- Pyrimidine metabolism: 31, 34
- Fatty acid biosynthesis: 28, 34
- Arginine and proline metabolism: 27, 30
- Porphyrin and chlorophyll metabolism: 24, 14
- Valine, leucine and isoleucine degradation: 23, 41
- Glycolysis / Gluconeogenesis: 22, 35
- Cysteine and methionine metabolism: 20, 24
- Glycine, serine and threonine metabolism: 19, 27
- Phenylalanine, tyrosine and tryptophan biosynthesis: 19, 19
- Fatty acid elongation: 18, 25
- Lipopolysaccharide biosynthesis: 18, 13
- Folate biosynthesis: 15, 12
- Ubiquinone and other terpenoid-quinone biosynthesis: 15, 17
- Glyoxylate and dicarboxylate metabolism: 15, 20
- Alanine, aspartate and glutamate metabolism: 14, 26
- Terpenoid backbone biosynthesis: 12, 7
- Pantothenate and CoA biosynthesis: 11, 11
- Histidine metabolism: 11, 17
- Propanoate metabolism: 11, 12
- Amino sugar and nucleotide sugar metabolism: 11, 14
- Oxidative Phosphorylation: 10, 17
- Citrate cycle (TCA cycle): 10, 11
- Valine, leucine and isoleucine biosynthesis: 10, 12
- Pentose phosphate pathway: 10, 10
- Lipopolysaccharide Biosynthesis / Recycling: 10, 0
- Pyruvate metabolism: 9, 13
- Vitamin B6 metabolism: 9, 9
- Riboflavin metabolism: 9, 7
- Nicotinate and nicotinamide metabolism: 9, 8
- Lysine biosynthesis: 8, 5
- Peptidoglycan biosynthesis: 7, 5
- One carbon pool by folate: 7, 7
- Inorganic Ion Transport and Metabolism: 7, 16
- Fatty Acid Degradation: 7, 34
- Glutathione metabolism: 6, 9
- Benzoate degradation: 6, 6
- Streptomycin biosynthesis: 6, 8
- Starch and sucrose metabolism: 6, 4
- beta-Alanine metabolism: 5, 18
- Phenylalanine metabolism: 5, 13
- Thiamine metabolism: 5, 4
- Nitrogen metabolism: 5, 4
- Fructose and mannose metabolism: 5, 6
- Cofactor and Prosthetic Group Biosynthesis: 4, 4
- Alternate Carbon Metabolism: 4, 4
- Taurine and hypotaurine metabolism: 3, 3
- Butanoate metabolism: 3, 15
- Carbon fixation in photosynthetic organisms: 3, 4
- Sulfur metabolism: 3, 2
- Lysine degradation: 3, 9
- Citric Acid Cycle: 3, 6
- D-Glutamine and D-glutamate metabolism: 3, 3
- Biotin metabolism: 3, 3
- Glycerolipid metabolism: 3, 13
- Cysteine Metabolism: 2, 3
- Methane metabolism: 2, 3
- glycerol-3-phosphate to cytochrome bo oxidase electron transfer: 2, 2
- Transport, Vacuolar: 2, 1
- Inositol phosphate metabolism: 2, 1
- Aminobenzoate degradation: 2, 3
- Pentose and glucuronate interconversions: 2, 2
- Galactose metabolism: 2, 7
- superpathway of chorismate metabolism: 2, 2
- Lipid A-core biosynthesis (E. coli K-12): 2, 1
- adenosylcobalamin biosynthesis II (aerobic): 2, 1
- D-Alanine metabolism: 2, 1
- aerobic respiration I (cytochrome c): 2, 7
- Synthesis and degradation of ketone bodies: 2, 4
- Transport, extracellular: 2, 1
- long-chain fatty acid activation: 2, 11
- Valine, leucine, and isoleucine metabolism: 2, 6
- Biosynthesis of siderophore group nonribosomal peptides: 1, 1
- (aminomethyl)phosphonate degradation: 1, 1
- Purine and Pyrimidine Biosynthesis: 1, 1
- Cyanoamino acid metabolism: 1, 1
- superpathway of phospholipid biosynthesis I (bacteria): 1, 3
- Peptidoglycan Metabolism: 1, 2
- superoxide radicals degradation: 1, 1
- TCA cycle VII (acetate-producers): 1, 2
- rubber biosynthesis: 1, 1
- Alanine and Aspartate Metabolism: 1, 3
- Lipids: 1, 7
- ATP biosynthesis: 1, 9
- enterobacterial common antigen biosynthesis: 1, 1
- Selenocompound metabolism: 1, 1
- L-methionine salvage from L-homocysteine: 1, 1
- pyruvate fermentation to hexanol (engineered): 1, 7
- L-valine degradation I: 1, 1
- Carbon fixation pathways in prokaryotes: 1, 4
- superpathway of cytosolic glycolysis (plants), pyruvate dehydrogenase and TCA cycle: 1, 3
- Channel-type facilitator: 1, 2
- Styrene degradation: 1, 2
- Carbohydrates and related molecules: 1, 1
- trehalose biosynthesis I: 1, 1
- Nucleotide Metabolism: 1, 1
- superpathway of histidine, purine, and pyrimidine biosynthesis: 1, 1
- Transport, Outer Membrane Porin: 1, 4
- Tryptophan metabolism: 1, 2
- Respiration: 1, 1
- sedoheptulose bisphosphate bypass: 1, 1
- superpathway of purine nucleotides de novo biosynthesis II: 1, 1
- pentose phosphate pathway (oxidative branch) I: 1, 1
- beta-alanine biosynthesis II: 1, 1
- Fatty acid activation: 1, 11
- Threonine and Lysine Metabolism: 1, 0
- Teichoic acid biosynthesis: 1, 0
- L-lysine biosynthesis I: 1, 0
- Fatty acid synthesis: 1, 0
- superpathway of (Kdo)2-lipid A biosynthesis: 1, 0

Biomass reaction GramNegativeBiomass auto biomass: 35.5403 H2O + 40.1102 ATP + 0.00309647 NAD + 0.00309647 NADP + 0.00309647 CoA + 0.00309647 FAD + 0.00309647 Pyridoxal phosphate + 0.00309647 S-Adenosyl-L-methionine + 0.219088 L-Glutamate + 0.00309647 Heme + 0.00309647 Mn2+ + 0.50987 Glycine + 0.00309647 Zn2+ + 0.427934 L-Alanine + 0.135407 GTP + 0.285438 L-Lysine + 0.200831 L-Aspartate + 0.00309647 GSH + 0.00309647 Sulfate + 0.246697 L-Arginine + 0.0841036 CTP + 0.219088 L-Glutamine + 0.179456 L-Serine + 0.00309647 TPP + 0.00309647 Cu2+ + 0.127801 L-Methionine + 0.0908319 UTP + 0.00309647 Ca2+ + 0.0472019 L-Tryptophan + 0.154519 L-Phenylalanine + 0.120677 L-Tyrosine + 0.0761465 L-Cysteine + 0.00309647 Tetrahydrofolate + 0.00309647 Cl- + 0.375389 L-Leucine + 0.0138088 dATP + 0.00309647 Putrescine + 0.0792636 L-Histidine + 0.184355 L-Proline + 0.200831 L-Asparagine + 0.00309647 Co2+ + 0.352233 L-Valine + 0.211073 L-Threonine + 0.00309647 Calomide + 0.00309647 10-Formyltetrahydrofolate + 0.00309647 K+ + 0.00309647 Riboflavin + 0.0182302 dGTP + 0.00309647 Mg + 0.00309647 Spermidine + 0.241799 L-Isoleucine + 0.00309647 5-Methyltetrahydrofolate + 0.0182302 dCTP + 0.0138088 TTP + 0.00309647 Siroheme + 0.0250106 Bactoprenyl diphosphate + 0.00309647 Fe2+ + 0.00309647 fe3 + 0.00309647 ACP + 0.00309647 2-Demethylmenaquinone 8 + 0.0250106 core oligosaccharide lipid A + 0.00309647 Menaquinone 8 + 0.010648 phosphatidylethanolamine dioctadecanoyl + 0.010648 Phosphatidylglycerol dioctadecanoyl + 0.00309647 Ubiquinone-8 + 0.0250106 Peptidoglycan polymer (n subunits) + 0.010648 Diisoheptadecanoylphosphatidylethanolamine + 0.010648 Dianteisoheptadecanoylphosphatidylethanolamine + 0.010648 Diisoheptadecanoylphosphatidylglycerol + 0.010648 Dianteisoheptadecanoylphosphatidylglycerol + 0.010648 Stearoylcardiolipin (B. subtilis) + 0.010648 Isoheptadecanoylcardiolipin (B. subtilis) + 0.010648 Anteisoheptadecanoylcardiolipin (B. subtilis) + Protein biosynthesis + DNA replication + RNA transcription => 40 ADP + 39.9969 Phosphate + 0.484596 PPi + 40 H+ + 0.00309647 Dimethylbenzimidazole + 0.00309647 Cobinamide + Biomass + 0.00309647 apo-ACP + 0.0250106 Peptidoglycan polymer (n-1 subunits)